Phenylalanine, tyrosine and tryptophan biosynthesis in Neisseria gonorrhoeae TCDC-NG08107
Subsystem of 940296.3 (emmamglass/PATHGENN), a genome-scale metabolic model of Neisseria gonorrhoeae TCDC-NG08107. It holds 19 reactions and 24 genes.
The model file names no subsystems; reactions are grouped by the subsystem or pathway that their identifiers have in BiGG, VMH, KEGG or MetaCyc, so a group may be only a fragment of its pathway.
Gene identifiers with a prefix, such as avi:Avi_0614, appear to be sequence matches in KEGG and can belong to other species.

1. L-Arogenate hydro-lyase (decarboxylating), EC 4.2.1.51, 4.2.1.91
   Pretyrosine + H+ -> L-Phenylalanine + H2O + CO2  (cytosol)
   Genes: avi:Avi_0614 or ngo:NGO1510 or dho:Dia5BBH33_14200 or bbay:A4V04_08065

2. Dahpsyn-Rxn.N, EC 2.5.1.54, 4.1.2.15
   Phosphoenolpyruvate + H2O + D-Erythrose4-phosphate -> DAHP + Phosphate  (cytosol)
   Genes: naq:D0T90_03270 or ngo:NGO1695

3. 3-Dehydroquinate-Synthase-Rxn.D, EC 4.2.3.4
   DAHP -> Phosphate + 5-Dehydroquinate  (cytosol)
   Genes: ngo:NGO0092

4. 3-DEHYDROQUINATE-DEHYDRATASE-RXN, EC 4.2.1.10
   5-Dehydroquinate <-> H2O + 3-Dehydroshikimate  (cytosol)
   Genes: ngo:NGO0740

5. Shikimate 5-Dehydrogenase, EC 1.1.1.25, 1.1.1.282
   Shikimate + NADP <-> 3-Dehydroshikimate + NADPH + H+  (cytosol)
   Genes: ngk:NGK_1905 or ptp:RCA23_c30470

6. L-arogenate:2-oxoglutarate aminotransferase, EC 2.6.1.57, 2.6.1.78
   Oxaloacetate + Pretyrosine <-> L-Aspartate + Prephenate  (cytosol)
   Genes: ngk:NGK_1554

7. Prephenate Dehydratase, EC 4.2.1.51, 4.2.1.91
   Prephenate + H+ -> Phenylpyruvate + H2O + CO2  (cytosol)
   Genes: avi:Avi_0614 or ngo:NGO1510 or dho:Dia5BBH33_14200 or bbay:A4V04_08065

8. Prephenate Dehydrogenase, EC 1.3.1.12
   NAD + Prephenate -> NADH + CO2 + p-hydroxyphenylpyruvate  (cytosol)
   Genes: ngk:NGK_1801

9. ATP:shikimate 3-phosphotransferase, EC 2.7.1.71
   ATP + Shikimate <-> 3-phosphoshikimate + ADP + H+  (cytosol)
   Genes: ngo:NGO0093

10. 3-Phosphoshikimate 1-Carboxyvinyltransferase, EC 2.5.1.19
   Phosphoenolpyruvate + 3-phosphoshikimate -> Phosphate + 5-O--1-Carboxyvinyl-3-phosphoshikimate  (cytosol)
   Genes: ngk:NGK_0903

11. Chorismate Synthase, EC 4.2.3.5
   5-O--1-Carboxyvinyl-3-phosphoshikimate -> Phosphate + Chorismate  (cytosol)
   Genes: ngo:NGO1331

12. Chorismate Mutase, EC 5.4.99.5
   Chorismate -> Prephenate  (cytosol)
   Genes: ngo:NGO1510

13. ANS, EC 4.1.3.27
   L-Glutamine + Chorismate -> Pyruvate + L-Glutamate + H+ + Anthranilate  (cytosol)
   Genes: ngo:NGO0872 or ngo:NGO1204

14. ANPRT, EC 2.4.2.18
   Anthranilate + PRPP -> N-5-phosphoribosyl-anthranilate + PPi + H+  (cytosol)
   Genes: daa:AKL17_1428 or ngo:NGO1203 or aat:D11S_1373

15. Pra Isomerase, EC 5.3.1.24
   N-5-phosphoribosyl-anthranilate <-> 1-(2-carboxyphenylamino)-1-deoxyribulose 5-phosphate  (cytosol)
   Genes: ngo:NGO0261

16. 1-(2-Carboxyphenylamino)-1-deoxy-D-ribulose-5-phosphate, EC 4.1.1.48
   H+ + 1-(2-carboxyphenylamino)-1-deoxyribulose 5-phosphate -> Indoleglycerol phosphate + H2O + CO2  (cytosol)
   Genes: ngk:NGK_2120

17. (1S,2R)-1-C-(Indol-3-Yl)Glycerol 3-Phosphate D-Glyceraldehyde-3-Phosphate-Lyase, EC 4.1.2.8, 4.2.1.20
   Indoleglycerol phosphate <-> indol + Glyceraldehyde3-phosphate  (cytosol)
   Genes: ngk:NGK_0418 or ngo:NGO0248

18. L-Serine hydro-lyase (adding indoleglycerol-phosphate), EC 4.2.1.122, 4.2.1.20
   L-Serine + indol -> H2O + L-Tryptophan  (cytosol)
   Genes: ngk:NGK_0418 or ngo:NGO0248

19. Chorismate Pyruvate-Lyase (Amino-Accepting; Anthranilate-Forming), EC 4.1.3.27
   NH3 + Chorismate -> H2O + Pyruvate + H+ + Anthranilate  (cytosol)
   Genes: ngo:NGO0872 or ngo:NGO1204

Genes: avi:Avi_0614, ngo:NGO1510, dho:Dia5BBH33_14200, bbay:A4V04_08065, ngo:NGO1331, naq:D0T90_03270, ngo:NGO1695, ngk:NGK_1905, ptp:RCA23_c30470, daa:AKL17_1428, ngo:NGO1203, aat:D11S_1373, ngo:NGO0261, ngo:NGO0740, ngk:NGK_1554, ngk:NGK_2120, ngk:NGK_0418, ngo:NGO0248, ngo:NGO0093, ngo:NGO0872, ngo:NGO1204, ngk:NGK_0903, ngo:NGO0092, ngk:NGK_1801